One subsystem of AGORA2 Escherichia coli DEC8A, a genome-scale metabolic model of Escherichia coli DEC8A, version 2.01: 3 reactions and 2 genes.

- CoA + 3-Oxoadipyl-CoA -> Acetyl-CoA + Succinyl-CoA in the cytosol. 3-oxoadipyl-CoA thiolase (EC 2.3.1.174), no gene assigned.
- cis-1,2-dihydroxycyclohexa-3,5-diene-1-carboxylate + NAD+ -> Catechol + CO2 + H+ + NADH in the cytosol. 1,2-dihydrodihydroxybenzoate dehydrogenase (EC 1.3.1.25), encoded by WP_000347630.1.
- Benzoylformate + H+ <-> Benzaldehyde + CO2 in the cytosol. benzoylformate carboxy-lyase, encoded by ECDEC8A_RS16035.

Genes: WP_000347630.1, ECDEC8A_RS16035

Subsystem: Benzoate degradation